Nostoc-punctiforme (paromita98/RECONSTRUCTION-OF-GENOME-SCALE-METABOLIC-MODEL): glyoxylate assimilation
Organism: Nostoc punctiforme
7 reactions and 9 genes.

1. carbonate hydro-lyase (carbon-dioxide-forming) (rxn00102_c0), EC 4.2.1.1
   H+ + H2CO3 ⇌ H2O + CO2  (cytosol)
   Genes: NC_010628_1_4848748_4847252 and NC_010628_1_6156274_6157455 and NC_010628_1_6850751_6850233 and NC_010628_1_6851448_6850861 and NC_010628_1_6939823_6939242
   KEGG R00132, R10092; MetaNetX MNXR100482

2. 3-oxopropanoate:NADP+ oxidoreductase (CoA-malonylating) (rxn00532_c0), EC 1.2.1.18
   NADP + CoA + 3-Oxopropanoate ⇌ H+ + NADPH + Malonyl-CoA  (cytosol)
   KEGG R00740; MetaNetX MNXR106663

3. 3-Hydroxypropionyl-CoA hydro-lyase (rxn02181_c0), EC 4.2.1.116
   3-Hydroxypropanoyl-CoA ⇌ H2O + Acrylyl-CoA  (cytosol)
   KEGG R03045; MetaNetX MNXR100691

4. Acetyl-CoA carbon-dioxide ligase (rxn05321_c0), EC 2.1.3.15
   Acetyl-CoA + carboxybiotin → Malonyl-CoA + BIOT  (cytosol)
   Genes: NC_010628_1_2096115_2095165 and NC_010628_1_3467997_3467152

5. 3-hydroxypropionate:NADP+ oxidoreductase (rxn16149_c0), EC 1.1.1.298
   H+ + NADPH + 3-Oxopropanoate → NADP + Hydracrylic acid  (cytosol)
   Genes: NC_010628_1_2984898_2984164

6. biotin-carboxyl-carrier-protein:carbon-dioxide ligase (ADP-forming) (rxn06672_c0), EC 6.3.4.14
   ATP + H2CO3 + Holo-[carboxylase] → Phosphate + H+ + ADP + Carboxybiotin-carboxyl-carrier protein  (cytosol)
   Genes: NC_010628_1_7348239_7346905
   KEGG R04385; MetaNetX MNXR96330

7. Acetyl-CoA:carbon-dioxide ligase (ADP-forming) (rxn06673_c0), EC 2.1.3.15
   Acetyl-CoA + Carboxybiotin-carboxyl-carrier protein → Malonyl-CoA + Holo-[carboxylase]  (cytosol)
   Genes: NC_010628_1_2096115_2095165 and NC_010628_1_3467997_3467152
   KEGG R04386; MetaNetX MNXR95220

Genes: NC_010628_1_4848748_4847252, NC_010628_1_6156274_6157455, NC_010628_1_6850751_6850233, NC_010628_1_6851448_6850861, NC_010628_1_6939823_6939242, NC_010628_1_2096115_2095165, NC_010628_1_3467997_3467152, NC_010628_1_7348239_7346905, NC_010628_1_2984898_2984164